A KEGG organism pathway
Organism: Methylocystis echinoides (Prokaryotes > Bacteria > Alphaproteobacteria > Methylocystis)
Derived from the reference map by orthology, which does not show that the pathway is active here.
Only part of this genome's gene assignments is listed here.

## Reaction sequence 1 (genes listed for only part of it)
1. Sulfate => Adenylyl sulfate. ATP + Sulfate <=> Diphosphate + Adenylyl sulfate (R00529, EC 2.7.7.4). Catalysed by bifunctional enzyme CysN/CysC: cysN (RVU70_04625); sulfate adenylyltransferase subunit 2: cysD (RVU70_04630).
2. Adenylyl sulfate => 3'-Phosphoadenylyl sulfate. ATP + Adenylyl sulfate <=> ADP + 3'-Phosphoadenylyl sulfate (R00509, EC 2.7.1.25). Catalysed by bifunctional enzyme CysN/CysC: cysN.
3. 3'-Phosphoadenylyl sulfate => Sulfite. Reaction R02021.
4. Sulfite => Hydrogen sulfide. Reaction R00858 or R00859.

Name of this pathway: Sulfur cycle - Methylocystis echinoides
KEGG pathway meci01320
Class: Pathway map

## Modules complete in this genome
* Cysteine biosynthesis, serine => cysteine (M00021)
* Assimilatory sulfate reduction, sulfate => H2S (M00176)
